Cardiolipin Biosynthesis CL(14:0/14:0/18:0/i-20:0) (SMP0198926)

Organism: Homo sapiens
Category: Metabolic

Summary:
Cardiolipin (CL) is an important component of the inner mitochondrial membrane where it constitutes about 20% of the total lipid composition. It is essential for the optimal function of numerous enzymes that are involved in mitochondrial energy metabolism (Wikipedia). Cardiolipin biosynthesis occurs mainly in the mitochondria, but there also exists an alternative synthesis route for CDP-diacylglycerol that takes place in the endoplasmic reticulum. This second route may supplement this pathway. All membrane-localized enzymes are coloured dark green in the image. First, dihydroxyacetone phosphate (or glycerone phosphate) from glycolysis is used by the cytosolic enzyme glycerol-3-phosphate dehydrogenase [NAD(+)] to synthesize sn-glycerol 3-phosphate. Second, the mitochondrial outer membrane enzyme glycerol-3-phosphate acyltransferase esterifies an acyl-group to the sn-1 position of sn-glycerol 3-phosphate to form 1-acyl-sn-glycerol 3-phosphate (lysophosphatidic acid or LPA). Third, the enzyme 1-acyl-sn-glycerol-3-phosphate acyltransferase converts LPA into phosphatidic acid (PA or 1,2-diacyl-sn-glycerol 3-phosphate) by esterifying an acyl-group to the sn-2 position of the glycerol backbone. PA is then transferred to the inner mitochondrial membrane to continue cardiolipin synthesis. Fourth, magnesium-dependent phosphatidate cytidylyltransferase catalyzes the conversion of PA into CDP-diacylglycerol. Fifth, CDP-diacylglycerol--glycerol-3-phosphate 3-phosphatidyltransferase synthesizes phosphatidylglycerophosphate (PGP). Sixth, phosphatidylglycerophosphatase and protein-tyrosine phosphatase dephosphorylates PGP to form phosphatidylglycerol (PG). Last, cardiolipin synthase catalyzes the synthesis of cardiolipin by transferring a phosphatidyl group from a second CDP-diacylglycerol to PG. It requires a divalent metal cation cofactor.

References:
PMID 16678169, PMID 21173190, PMID 22409430, PMID 16460752, PMID 24549054, PMID 7772607, PMID 14702039, PMID 17974005